Drug metabolism in Escherichia coli KTE36
Subsystem of AGORA2 Escherichia coli KTE36, a genome-scale metabolic model of Escherichia coli KTE36, version 2.01. It holds 185 reactions and 4 genes.

reaction | equation | compartment | EC | gene rule | PMID
1-hydroxy S-ibuprofen beta-glucuronidase | 1-hydroxy S-ibuprofen-glucuronide + H2O → 1-hydroxy S-ibuprofen + D-glucuronate + H+ | cytosol | - | 1169353.3.2375_56.peg | -
1-OH-midazolam-glucuronide beta-glucuronidase | 1-OH-midazolam-glucuronide + H2O → 1-OH-midazolam + D-glucuronate | cytosol | - | 1169353.3.2375_56.peg | -
2-hydroxy-atorvastatin-acyl-glucuronide beta-glucuronidase | 2-hydroxy-atorvastatin-acyl-glucuronide + H2O → 2-hydroxy-atorvastatin-acid / ortho-hydroxy-atorvastatin acid + D-glucuronate + H+ | cytosol | - | 1169353.3.2375_56.peg | -
2-hydroxy-atorvastatin-lactone-glucuronide beta-glucuronidase | 2-hydroxy-atorvastatin-lactone-glucuronide + H2O → 2-hydroxy-atorvastatin-lactone / ortho-hydroxy-atorvastatin lactone + D-glucuronate | cytosol | - | 1169353.3.2375_56.peg | -
2-hydroxy-S-ibuprofen beta-glucuronidase | 2-hydroxy S-ibuprofen-glucuronide + H2O → 2-hydroxy-S-ibuprofen + D-glucuronate + H+ | cytosol | - | 1169353.3.2375_56.peg | -
2-Hydroxy Carbamazepine Glucuronide beta-glucuronidase | 2-Hydroxy Carbamazepine Glucuronide + H2O → 2-Hydroxycarbamazepine + D-glucuronate | cytosol | - | 1169353.3.2375_56.peg | -
2-Hydroxymetronidazole Glucuronide beta-glucuronidase | 2-Hydroxymetronidazole Glucuronide + H2O → 2-Hydroxymetronidazole + D-glucuronate | cytosol | - | 1169353.3.2375_56.peg | -
3-hydroxy S-ibuprofen beta-glucuronidase | 3-hydroxy S-ibuprofen-glucuronide + H2O → 3-hydroxy S-ibuprofen + D-glucuronate + H+ | cytosol | - | 1169353.3.2375_56.peg | -
3-Hydroxy Carbamazepine Glucuronide beta-glucuronidase | 3-Hydroxy Carbamazepine Glucuronide + H2O → 3-Hydroxycarbamazepine + D-glucuronate | cytosol | - | 1169353.3.2375_56.peg | -
3-Hydroxydesloratadine Glucuronide beta-glucuronidase | 3-Hydroxydesloratadine Glucuronide + H2O → 3-Hydroxydesloratadine + D-glucuronate | cytosol | - | 1169353.3.2375_56.peg | -
3-Hydroxy N-Desethylamiodarone Glucuronide (3-Hydroxy_MDEA_Glc) (M15) beta-glucuronidase | 3-Hydroxy N-Desethylamiodarone Glucuronide (3-Hydroxy_MDEA_Glc) (M15) + H2O → 3-Hydroxy N-Desethylamiodarone (3-Hydroxy_MDEA) (M8) + D-glucuronate | cytosol | - | 1169353.3.2375_56.peg | -
3-Hydroxymorphinan O-Glucuronide beta-glucuronidase | 3-Hydroxymorphinan O-Glucuronide + H2O → 3-Hydroxymorphinan + D-glucuronate | cytosol | - | 1169353.3.2375_56.peg | -
4-Dehydroxytempol 1-O-Glucuronide beta-glucuronidase | 4-Dehydroxytempol 1-O-Glucuronide + H2O → 4-Dehydroxytempol + D-glucuronate + H+ | cytosol | - | 1169353.3.2375_56.peg | -
4-OH-midazolam-glucuronide beta-glucuronidase | 4-OH-midazolam-glucuronide + H2O → 4-OH-midazolam + D-glucuronate | cytosol | - | 1169353.3.2375_56.peg | -
4-Hydroxydiclofenac Glucuronide beta-glucuronidase | 4-Hydroxydiclofenac Glucuronide + H2O → 4-Hydroxydiclofenac + D-glucuronate + H+ | cytosol | - | 1169353.3.2375_56.peg | -
4-Hydroxybenzyl Ketoprofen Glucuronide beta-glucuronidase | 4-Hydroxybenzyl Ketoprofen Glucuronide + H2O → 4-Hydroxybenzyl Ketoprofen + D-glucuronate + H+ | cytosol | - | 1169353.3.2375_56.peg | -
4-Hydroxy Levamisole Glucuronide beta-glucuronidase | 4-Hydroxy Levamisole Glucuronide + H2O → 4-Hydroxy Levamisole (M1) + D-glucuronate | cytosol | - | 1169353.3.2375_56.peg | -
4-Hydroxymethamphetamine Glucuronide beta-glucuronidase | 4-Hydroxymethamphetamine Glucuronide + H2O → 4-Hydroxymethamphetamine + D-glucuronate + H+ | cytosol | - | 1169353.3.2375_56.peg | -
4-Hydroxypropranolol Glucuronide beta-glucuronidase | 4-Hydroxypropranolol Glucuronide + H2O → 4-Hydroxypropanolol + D-glucuronate | cytosol | - | 1169353.3.2375_56.peg | -
4-Hydroxy Triazolam Glucuronide beta-glucuronidase | 4-Hydroxy Triazolam Glucuronide + H2O → 4-Hydroxytriazolam + D-glucuronate | cytosol | - | 1169353.3.2375_56.peg | -
4-Hydroxyvoriconazole Glucuronide beta-glucuronidase | 4-Hydroxyvoriconazole Glucuronide + H2O → 4-Hydroxyvoriconazole + D-glucuronate + H+ | cytosol | - | 1169353.3.2375_56.peg | -
Dihydrouracil Dehydrogenase (NADP) (5,6-dihydro-fluorouracil) | 5,6-Dihydro-5-fluorouracil + NADP+ ⇌ 5-Fluorouracil + H+ + NADPH | cytosol | - | 1169353.3.1515_36.peg | -
5-hydroxy-fluvastatin-glucuronide beta-glucuronidase | 5-hydroxy-fluvastatin-glucuronide + H2O → 5-hydroxy-fluvastatin + D-glucuronate | cytosol | - | 1169353.3.2375_56.peg | -
5-Hydroxy-Sulfapyridine-O-Glucuronide beta-glucuronidase | 5-Hydroxy-Sulfapyridine-O-Glucuronide + H2O → 5-Hydroxy-Sulfapyridine + D-glucuronate + H+ | cytosol | - | 1169353.3.2375_56.peg | -
6-beta-OH-gliclazide-glucuronide beta-glucuronidase | 6-beta-OH-gliclazide-glucuronide + H2O → 6-beta-OH-gliclazide + D-glucuronate | cytosol | - | 1169353.3.2375_56.peg | -
6-hydroxy-fluvastatin-glucuronide beta-glucuronidase | 6-hydroxy-fluvastatin-glucuronide + H2O → 6-hydroxy-fluvastatin + D-glucuronate | cytosol | - | 1169353.3.2375_56.peg | -
7-beta-OH-gliclazide beta-glucuronidase | 7-beta-OH-gliclazide-glucuronide + H2O → 7-beta-OH-gliclazide + D-glucuronate | cytosol | - | 1169353.3.2375_56.peg | -
7-hydroxy-Efavirenz Glucuronide beta-glucuronidase | 7-hydroxy-Efavirenz Glucuronide + H2O → 7-hydroxy-Efavirenz + D-glucuronate + H+ | cytosol | - | 1169353.3.2375_56.peg | -
8 14-Dihydroxyefavirenz Glucuronide beta-glucuronidase | 8,14-Dihydroxyefavirenz Glucuronide + H2O → 8,14-Dihydroxyefavirenz + D-glucuronate + H+ | cytosol | - | 1169353.3.2375_56.peg | -
8-hydroxy-Efavirenz Glucuronide beta-glucuronidase | 8-hydroxy-Efavirenz Glucuronide + H2O → 8-hydroxy-Efavirenz + D-glucuronate + H+ | cytosol | - | 1169353.3.2375_56.peg | -
5-aminosalicylic acid acetylation | 5-Aminosalicylic Acid (Mesalamine) + Acetyl-CoA → N-Acetyl-5-Aminosalicylic Acid + CoA | cytosol | - | 1169353.3.2070_48.peg | -
Acetaminophen glucuronide beta-glucuronidase | Acetaminophen glucuronide + H2O → acetaminophen/ paracetamol + D-glucuronate | cytosol | - | 1169353.3.2375_56.peg | -
Acetaminophen Glucuronide beta-glucuronidase | Acetaminophen Glucuronide + H2O → acetaminophen/ paracetamol + D-glucuronate | cytosol | - | 1169353.3.2375_56.peg | -
Acetyl 4-Aminobenzoylglycine Glucuronide beta-glucuronidase | Acetyl 4-Aminobenzoylglycine Glucuronide + H2O → Acetyl 4-Aminobenzoylglycine + D-glucuronate | cytosol | - | 1169353.3.2375_56.peg | -
Glycerone Phosphate Phosphohydrolase (Fostamatinib), periplasmatic | O2 [periplasm] + R788 (Fostamatinib) [periplasm] → CO2 [periplasm] + H+ [cytosol] + phosphate [cytosol] + R406 [periplasm] | several | - | - | -
4-Hydroxyalprazolam Glucuronide beta-glucuronidase | 4-Hydroxyalprazolam Glucuronide + H2O → 4-Hydroxyalprazolam + D-glucuronate | cytosol | - | 1169353.3.2375_56.peg | -
Alpha-Hydroxyalprazolam Glucuronide beta-glucuronidase | Alpha-Hydroxyalprazolam Glucuronide + H2O → Alpha-Hydroxyalprazolam + D-glucuronate | cytosol | - | 1169353.3.2375_56.peg | -
Desmethylalfentanil Glucuronide (AM14 Glucuronide) beta-glucuronidase | Desmethylalfentanil Glucuronide (AM14 Glucuronide) + H2O → Desmethylalfentanil (AM14) + D-glucuronate + H+ | cytosol | - | 1169353.3.2375_56.peg | -
AM1c-glucuronide (cyclosporine) beta-glucuronidase | AM1c-glucuronide (cyclosporine) + H2O → AM1c (cyclosporine) + D-glucuronate | cytosol | - | 1169353.3.2375_56.peg | -
N-(4-Hydroxyphenyl)Propanamide Glucuronide (AM5 Glucuronide) beta-glucuronidase | N-(4-Hydroxyphenyl)Propanamide Glucuronide (AM5 Glucuronide) + H2O → N-(4-Hydroxyphenyl)Propanamide (AM5) + D-glucuronate + H+ | cytosol | - | 1169353.3.2375_56.peg | -
Desmethylnoralfentanil Glucuronide (AM6 Glucuronide) beta-glucuronidase | Desmethylnoralfentanil Glucuronide (AM6 Glucuronide) + H2O → Desmethylnoralfentanil (AM6) + D-glucuronate + H+ | cytosol | - | 1169353.3.2375_56.peg | -
Carboxylamiodarone Glucuronide (M19) beta-glucuronidase | Carboxylamiodarone Glucuronide (M19) + H2O → Carboxylamiodarone (M12) + D-glucuronate + H+ | cytosol | - | 1169353.3.2375_56.peg | -
Amiodarone Glucuronide (M16) beta-glucuronidase | Amiodarone Glucuronide (M16) + H2O → Amiodarone + D-glucuronate + H+ | cytosol | - | 1169353.3.2375_56.peg | -
Amantadine M6 Glucuronide beta-glucuronidase | Amantadine M6 Glucuronide + H2O → Oxidation Product Of M3 M6 + D-glucuronate | cytosol | - | 1169353.3.2375_56.peg | -
4-Aminobenzoylglycine Glucuronide beta-glucuronidase | 4-Aminobenzoylglycine Glucuronide + H2O → 4-Aminobenzoylglycine + D-glucuronate | cytosol | - | 1169353.3.2375_56.peg | -
atorvastatin-acyl-glucuronide / G2 beta-glucuronidase | atorvastatin-acyl-glucuronide / G2 → atorvastatin-lactone + D-glucuronate | cytosol | - | 1169353.3.2375_56.peg | -
atorvastatin-ether-glucuronide -G1 beta-glucuronidase | atorvastatin-ether-glucuronide -G1 + 2 H2O → atorvastatin-acid + 2 D-glucuronate | cytosol | - | 1169353.3.2375_56.peg | -
atorvastatin-lactone-ether-glucuronide / G3 beta-glucuronidase | atorvastatin-lactone-ether-glucuronide / G3 + H2O → atorvastatin-lactone + D-glucuronate | cytosol | - | 1169353.3.2375_56.peg | -
Bis-(P-Hydroxy-Phenyl)-Pyridyl-2-Methane Glucuronide beta-glucuronidase | Bis-(P-Hydroxy-Phenyl)-Pyridyl-2-Methane Glucuronide + H2O → (Bis-(P-Hydroxyphenyl)-Pyridyl-2-Methane + D-glucuronate + H+ | cytosol | - | 1169353.3.2375_56.peg | -
BILR M10 beta-glucuronidase | BILR M10 + H2O → BILR 355 + D-glucuronate + H+ | cytosol | - | 1169353.3.2375_56.peg | -
BILR M12 beta-glucuronidase | BILR M12 + H2O → BILR M7 + D-glucuronate + H+ | cytosol | - | 1169353.3.2375_56.peg | -
BILR M15 beta-glucuronidase | BILR M15 + H2O → BILR M14 + D-glucuronate + H+ | cytosol | - | 1169353.3.2375_56.peg | -
BILR M16 beta-glucuronidase | BILR M16 + H2O → BILR 355 + D-glucuronate + H+ | cytosol | - | 1169353.3.2375_56.peg | -
Bosentan Glucuronide beta-glucuronidase | Bosentan Glucuronide + H2O → Bosentan + D-glucuronate + H+ | cytosol | - | 1169353.3.2375_56.peg | -
Benzoic Acid Glucuronide beta-glucuronidase | Benzoic Acid Glucuronide + H2O → benzoate + D-glucuronate + H+ | cytosol | - | 1169353.3.2375_56.peg | -
Chloramphenicol Microbiota nitroreduction, periplasmatic | Chloramphenicol [periplasm] + H+ [cytosol] + NADPH [cytosol] ⇌ H2O [cytosol] + NADP+ [cytosol] + Nitrosochloramphenicol [periplasm] | several | - | - | -
S-carboxy ibuprofen beta-glucuronidase | S-carboxy ibuprofen glucuronide + H2O → S-carboxy ibuprofen + D-glucuronate + H+ | cytosol | - | 1169353.3.2375_56.peg | -
Carbamazepine Glucuronide beta-glucuronidase | Carbamazepine Glucuronide + H2O → Carbamazepine + D-glucuronate | cytosol | - | 1169353.3.2375_56.peg | -
Cytochrome Cbb3 oxidase (Ubiquinol), periplasmatic | 4 H+ [cytosol] + 0.5 O2 [cytosol] + Ubiquinol-8 [cytosol] → H2O [cytosol] + 4 H+ [periplasm] + Ubiquinone-8 [cytosol] | several | - | - | -
CD6168 Glucuronide beta-glucuronidase | CD6168 Glucuronide + H2O → CD6168 + D-glucuronate + 2 H+ | cytosol | - | 1169353.3.2375_56.peg | -
Chloramphenicol 3-Glucuronide beta-glucuronidase | Chloramphenicol 3-Glucuronide + H2O → Chloramphenicol + D-glucuronate | cytosol | - | 1169353.3.2375_56.peg | -
Carboxycelecoxib Glucuronide beta-glucuronidase | Carboxycelecoxib Glucuronide + H2O → Carboxycelecoxib + D-glucuronate + H+ | cytosol | - | 1169353.3.2375_56.peg | -
Celecoxib Glucuronide beta-glucuronidase | Celecoxib Glucuronide + H2O → Celecoxib + D-glucuronate | cytosol | - | 1169353.3.2375_56.peg | -
Clopidogrel Acyl-Beta-D-Glucuronide beta-glucuronidase | Clopidogrel Acyl-Beta-D-Glucuronide + H2O → Clopidogrel Carboxylic Acid + D-glucuronate | cytosol | - | 1169353.3.2375_56.peg | -
cerivastatin-M1-glucuronide beta-glucuronidase | cerivastatin-M1-glucuronide + H2O → cerivastatin-M1 + D-glucuronate | cytosol | - | 1169353.3.2375_56.peg | -
cerivastatin-M23-glucuronide beta-glucuronidase | cerivastatin-M23-glucuronide + H2O → cerivastatin-M23 + D-glucuronate | cytosol | - | 1169353.3.2375_56.peg | -
Clonazepam Microbiota nitroreduction, periplasmatic | Clonazepam [periplasm] + 3 H+ [cytosol] + 3 NADPH [cytosol] ⇌ 7-Aminoclonazepam [periplasm] + 2 H2O [cytosol] + 3 NADP+ [cytosol] | several | - | - | -
Deaminated Amiodarone Glucuronide (M14) beta-glucuronidase | Deaminated Amiodarone Glucuronide (M14) + H2O → Deaminated Amiodarone (M5) + D-glucuronate | cytosol | - | 1169353.3.2375_56.peg | -
Diclofenac Acyl Glucuronide beta-glucuronidase | Diclofenac Acyl Glucuronide + H2O → Diclofenac + D-glucuronate + H+ | cytosol | - | 1169353.3.2375_56.peg | -
Di-N-Desethylamiodarone Glucuronide Conjugate (DDEA_Glc) beta-glucuronidase | Di-N-Desethylamiodarone Glucuronide Conjugate (DDEA_Glc) + H2O → Di-N-Desethylamiodarone (DDEA) + D-glucuronate | cytosol | - | 1169353.3.2375_56.peg | -
Desmethylastemozole Glucuronide beta-glucuronidase | Desmethylastemozole Glucuronide + H2O → Desmethylastemizole + D-glucuronate | cytosol | - | 1169353.3.2375_56.peg | -
Digoxin 16-Glucuronide beta-glucuronidase | Digoxin 16-Glucuronide + H2O → Digoxin + D-glucuronate + H+ | cytosol | - | 1169353.3.2375_56.peg | -
Deleobuvir Glucuronide beta-glucuronidase | Deleobuvir Glucuronide + H2O → Deleobuvir + D-glucuronate + 2 H+ | cytosol | - | 1169353.3.2375_56.peg | -
Donepezil Metabolite M11 beta-glucuronidase | Donepezil Metabolite M11 + H2O → 6-O-Desmethyldonepezil + D-glucuronate | cytosol | - | 1169353.3.2375_56.peg | -
Donepezil Metabolite M12 beta-glucuronidase | Donepezil Metabolite M12 + H2O → 5-O-Desmethyl Donepezil + D-glucuronate | cytosol | - | 1169353.3.2375_56.peg | -
Donepezil Metabolite M13 beta-glucuronidase | Donepezil Metabolite M13 + H2O → Donepezil Metabolite M9 + D-glucuronate | cytosol | - | 1169353.3.2375_56.peg | -
Donepezil Metabolite M14 beta-glucuronidase | Donepezil Metabolite M14 + H2O → Donepezil Metabolite M9 + D-glucuronate | cytosol | - | 1169353.3.2375_56.peg | -
Etravarine Dihydroxylated Glucuronide beta-glucuronidase | Etravarine Dihydroxylated Glucuronide + H2O → Etravarine Dihydroxylated (M4, M5, M6) + D-glucuronate + H+ | cytosol | - | 1169353.3.2375_56.peg | -
Dihydroxyvoriconazole Glucuronide beta-glucuronidase | Dihydroxyvoriconazole Glucuronide + H2O → Dihydroxyvoriconazole + D-glucuronate + H+ | cytosol | - | 1169353.3.2375_56.peg | -
Dextrorphan O-Glucuronide beta-glucuronidase | Dextrorphan O-Glucuronide + H2O → Dextrorphan + D-glucuronate + H+ | cytosol | - | 1169353.3.2375_56.peg | -
Efavirenz Glucuronide beta-glucuronidase | Efavirenz Glucuronide + H2O → Efavirenz + D-glucuronate + H+ | cytosol | - | 1169353.3.2375_56.peg | -
Eltrombopag Glucuronide (M2) beta-glucuronidase | Eltrombopag Glucuronide (M2) + H2O → Eltrombopag + D-glucuronate + H+ | cytosol | - | 1169353.3.2375_56.peg | -
Eltrombopag M4 (Glucuronide Conjugate) beta-glucuronidase | Eltrombopag M4 (Glucuronide Conjugate) + H2O → D-glucuronate + H+ + Sb_Y (Intermediate Of M4) | cytosol | - | 1169353.3.2375_56.peg | -
Estradiol-17-glucuronide beta-glucuronidase | 17beta-estradiol 3-glucosiduronic acid + H2O → Estradiol c + D-glucuronate + H+ | cytosol | - | 1169353.3.2375_56.peg | -
Estriol-16-glucuronide beta-glucuronidase | 16-Glucuronide-estriol + H2O → Estriol c + D-glucuronate + H+ | cytosol | - | 1169353.3.2375_56.peg | -
Estrone-3-glucuronide beta-glucuronidase | estrone 3-glucosiduronic acid + H2O → Estrone cytosol + D-glucuronate + H+ | cytosol | - | 1169353.3.2375_56.peg | -
Ezetimibe Glucuronide beta-glucuronidase | Ezetimibe Glucuronide + H2O → Ezetimibe + D-glucuronate | cytosol | - | 1169353.3.2375_56.peg | -
Cytosine Deaminase (5-Fluorocytosine) | 5-Fluorocytosine + H2O + H+ → 5-Fluorouracil + Ammonium | cytosol | - | 1169353.3.643.peg | -
Cytosine Deaminase (5-Fluorocytosine), periplasmatic | 5-Fluorocytosine + H2O + H+ → 5-Fluorouracil + Ammonium | periplasm | - | - | -
fluvstatin-glucuronide beta-glucuronidase | fluvstatin-glucuronide + H2O → fluvastatin + D-glucuronate | cytosol | - | 1169353.3.2375_56.peg | -
des-isopropyl-dihydro-fluvastatin-tetranor-glucuronide beta-glucuronidase | des-isopropyl-dihydro-fluvastatin-tetranor-glucuronide + H2O → des-isopropyl-dihydro-fluvastatin-tetranor + D-glucuronate | cytosol | - | 1169353.3.2375_56.peg | -
Galantamine Glucuronide beta-glucuronidase | Galantamine Glucuronide + H2O → D-glucuronate + Galantamine | cytosol | - | 1169353.3.2375_56.peg | -
Gemfibrozil 1-O-Beta-Glucuronide beta-glucuronidase | Gemfibrozil 1-O-Beta-Glucuronide + H2O → D-glucuronate + Gemfibrozil + H+ | cytosol | - | 1169353.3.2375_56.peg | -
M3 Glucuronide beta-glucuronidase | M3 Glucuronide + H2O → D-glucuronate + Gemfibrozil M3 (Benzoic Acid Metabolite) + H+ | cytosol | - | 1169353.3.2375_56.peg | -
M2 Glucuronide beta-glucuronidase | M2 Glucuronide + H2O → D-glucuronate + Gemfibrozil M2 (Benzyl Alcohol Metabolite) + H+ | cytosol | - | 1169353.3.2375_56.peg | -
M1 Glucuronide beta-glucuronidase | M1 Glucuronide + H2O → D-glucuronate + Gemfibrozil M1 (4-Ring Hydroxylated Metabolite) + H+ | cytosol | - | 1169353.3.2375_56.peg | -
glucuronide-thiomethyl-acetaminophen conjugate beta-glucuronidase | glucuronide-thiomethyl-acetaminophen conjugate + H2O → D-glucuronate + thiomethyl-conjugate-acetaminophen | cytosol | - | 1169353.3.2375_56.peg | -
H+/K+ Gastric/Non-Gastric P-ATPase And ABC ATPase, periplasmatic | ATP [cytosol] + H2O [cytosol] + potassium [periplasm] → ADP [cytosol] + H+ [periplasm] + potassium [cytosol] + phosphate [cytosol] | several | 3.6.3.10, 3.6.3.12 | - | -
Hesperetin 3 7-Diglucuronide beta-glucuronidase | H2O + Hesperetin 3,7-Diglucuronide → D-glucuronate + Hesperetin 7-O-Glucuronide (Aglycone Of Hesperidin) | cytosol | - | 1169353.3.2375_56.peg | -
Hesperetin 7-O-Glucuronide (Aglycone Of Hesperidin) beta-glucuronidase | H2O + Hesperetin 7-O-Glucuronide (Aglycone Of Hesperidin) → D-glucuronate + Hesperetin | cytosol | - | 1169353.3.2375_56.peg | -
Hesperetin 3 7-Diglucuronide beta-glucuronidase | H2O + Hesperetin 3,7-Diglucuronide → D-glucuronate + Hesperetin 3-O-Glucuronide (Aglycone Of Hesperidin) | cytosol | - | 1169353.3.2375_56.peg | -
Hesperetin 3-O-Glucuronide (Aglycone Of Hesperidin) beta-glucuronidase | H2O + Hesperetin 3-O-Glucuronide (Aglycone Of Hesperidin) → D-glucuronate + Hesperetin | cytosol | - | 1169353.3.2375_56.peg | -
Hesperetin 3-O-Glucuronide 7-Sulfate beta-glucuronidase | H2O + Hesperetin 3-O-Glucuronide 7-Sulfate → D-glucuronate + H+ + Hesperetin 7-O-Sulfate | cytosol | - | 1169353.3.2375_56.peg | -
Hesperetin 7-O-Glucuronide 3-Sulfate beta-glucuronidase | H2O + Hesperetin 7-O-Glucuronide 3-Sulfate → D-glucuronate + H+ + Hesperetin 3-O-Sulfate | cytosol | - | 1169353.3.2375_56.peg | -
ibuprofen acyl glucuronide beta-glucuronidase | H2O + ibuprofen acyl glucuronide → D-glucuronate + H+ + ibuprofen-S | cytosol | - | 1169353.3.2375_56.peg | -
Indomethacin Glucuronide beta-glucuronidase | H2O + Indomethacin Glucuronide → D-glucuronate + H+ + Indomethacin | cytosol | - | 1169353.3.2375_56.peg | -
Indanyl Glucuronide M1 beta-glucuronidase | H2O + Indanyl Glucuronide M1 → D-glucuronate + H+ + Indinavir | cytosol | - | 1169353.3.2375_56.peg | -
5-aminosalicylic acid acetylation | Acetyl-CoA + Isoniazid ⇌ N-Acetylisoniazid + CoA | cytosol | - | 1169353.3.2070_48.peg | -
Isosorbide 5-Mononitrate 2-Beta-D-Glucuronide beta-glucuronidase | H2O + Isosorbide 5-Mononitrate 2-Beta-D-Glucuronide → D-glucuronate + Isosorbide 5-Mononitrate | cytosol | - | 1169353.3.2375_56.peg | -
Ketoprofen Glucuronide beta-glucuronidase | H2O + Ketoprofen Glucuronide → D-glucuronate + H+ + Ketoprofen (2-(3-Benzoylphenyl)Propionic Acid) | cytosol | - | 1169353.3.2375_56.peg | -
Losartan-N1-glucuronide beta-glucuronidase | H2O + Losartan-N1-glucuronide → D-glucuronate + H+ + Losartan | cytosol | - | 1169353.3.2375_56.peg | -
Losartan-M4 (glucuronide derivative) beta-glucuronidase | H2O + Losartan-M4 (glucuronide derivative) → D-glucuronate + H+ + Losartan-E3174/ losartan-M6 | cytosol | - | 1169353.3.2375_56.peg | -
Losartan-N2-glucuronide / Losartan-M7 beta-glucuronidase | H2O + Losartan-N2-glucuronide / Losartan-M7 → D-glucuronate + H+ + Losartan | cytosol | - | 1169353.3.2375_56.peg | -
Midazolam-glucuronide beta-glucuronidase | H2O + Midazolam-Glucuronide → D-glucuronate + H+ + Midazolam | cytosol | - | 1169353.3.2375_56.peg | -
Midazolam Glucuronide beta-glucuronidase | H2O + Midazolam Glucuronide → D-glucuronate + Midazolam | cytosol | - | 1169353.3.2375_56.peg | -
Misonidazole Glucuronide beta-glucuronidase | H2O + Misonidazole Glucuronide → D-glucuronate + Misonidazole | cytosol | - | 1169353.3.2375_56.peg | -
Morphine 3-Glucuronide beta-glucuronidase | H2O + Morphine 3-Glucuronide → D-glucuronate + H+ + Morphine | cytosol | - | 1169353.3.2375_56.peg | -
Morphine 6-Glucuronide beta-glucuronidase | H2O + Morphine 6-Glucuronide → D-glucuronate + H+ + Morphine | cytosol | - | 1169353.3.2375_56.peg | -
Metronidazole Beta-D-Glucuronide beta-glucuronidase | H2O + Metronidazole Beta-D-Glucuronide → D-glucuronate + Metronidazole | cytosol | - | 1169353.3.2375_56.peg | -
Nisoldipine (M5) Glucuronide beta-glucuronidase | H2O + Nisoldipine (M5) Glucuronide → D-glucuronate + H+ + Nisoldipine (M5) | cytosol | - | 1169353.3.2375_56.peg | -
Norverapamil Glucuronide beta-glucuronidase | H2O + H+ + Norverapamil Glucuronide → D-glucuronate + Norverapamil | cytosol | - | 1169353.3.2375_56.peg | -
beta-glucuronidase reaction product export Norverapamil, periplasmatic | Norverapamil [cytosol] → Norverapamil [periplasm] | several | - | - | -
Nitrazepam Microbiota nitroreduction, periplasmatic | 3 H+ [periplasm] + 3 NADPH [cytosol] + Nitrazepam, Benzalin, Neozepam [periplasm] ⇌ 7-Amino Nitrozepam [periplasm] + 2 H2O [periplasm] + 3 NADP+ [cytosol] | several | - | - | -
N-Hydroxylated Phenacetin Glucuronide beta-glucuronidase | N-Hydroxylated Phenacetin Glucuronide + H2O → N-Hydroxylated Phenacetin + D-glucuronate | cytosol | - | 1169353.3.2375_56.peg | -
O-Desmethylepigalantamine Glucuronide beta-glucuronidase | H2O + O-Desmethylepigalantamine Glucuronide → D-glucuronate + O-Desmethylepigalantamine | cytosol | - | 1169353.3.2375_56.peg | -
O-Desmethylgalantamine Glucuronide beta-glucuronidase | H2O + O-Desmethylgalantamine Glucuronide → D-glucuronate + O-Desmethylgalantamine | cytosol | - | 1169353.3.2375_56.peg | -
Etravarine Monohydroxylated Glucuronide (M7) beta-glucuronidase | H2O + Etravarine Monohydroxylated Glucuronide (M7) → D-glucuronate + H+ + Etravarine Monohydroxylated (M1, M2, M3) | cytosol | - | 1169353.3.2375_56.peg | -
Phenobarbital O-Glucuronide beta-glucuronidase | H2O + Phenobarbital O-Glucuronide → D-glucuronate + P-Hydroxyphenobarbital | cytosol | - | 1169353.3.2375_56.peg | -
3-(3-Hydroxyphenyl)Propionate Glucuronide beta-glucuronidase | H2O + 3-(3-Hydroxyphenyl)Propionate Glucuronide → D-glucuronate + p-hydroxyphenylpropionic acid | cytosol | - | 1169353.3.2375_56.peg | -
Phenacetin Glucuronide beta-glucuronidase | H2O + Phenacetin Glucuronide → N-Hydroxylated Phenacetin + D-glucuronate | cytosol | - | 1169353.3.2375_56.peg | -
Probenecid Acyl Beta-D-Glucuronide beta-glucuronidase | H2O + Probenecid Acyl Beta-D-Glucuronide → D-glucuronate + H+ + Probenecid | cytosol | - | 1169353.3.2375_56.peg | -
Prontosil Glucuronide beta-glucuronidase | H2O + Prontosil Glucuronide → D-glucuronate + Prontosil | cytosol | - | 1169353.3.2375_56.peg | -
Propranolol Glucuronide beta-glucuronidase | H2O + Propranolol Glucuronide → D-glucuronate + Propranolol | cytosol | - | 1169353.3.2375_56.peg | -
Paroxetine Mii Glucuronide beta-glucuronidase | H2O + Paroxetine Mii Glucuronide → D-glucuronate + H+ + Paroxetine Mii | cytosol | - | 1169353.3.2375_56.peg | -
Paroxetine Mi Glucuronide beta-glucuronidase | H2O + Paroxetine Mi Glucuronide → D-glucuronate + H+ + Paroxetine Mi | cytosol | - | 1169353.3.2375_56.peg | -
pitavastatin-glucuronide beta-glucuronidase | 2 H2O + pitavastatin-glucuronide → 2 D-glucuronate + 2 H+ + pitavastatin | cytosol | - | 1169353.3.2375_56.peg | -
pravastatin glucuronide beta-glucuronidase | H2O + pravastatin glucuronide → D-glucuronate + pravastatin | cytosol | - | 1169353.3.2375_56.peg | -
Lactam N-Glucuronide Of R406 beta-glucuronidase | H2O + Lactam N-Glucuronide Of R406 → D-glucuronate + H+ + R406 | cytosol | - | 1169353.3.2375_56.peg | -
Glucuronide R529 beta-glucuronidase | H2O + Glucuronide R529 → D-glucuronate + H+ + R529 | cytosol | - | 1169353.3.2375_56.peg | -
Regorafenib-glucuronide beta-glucuronidase | H2O + regorafenib-N-ß-glucuronide → D-glucuronate + H+ + Regorafenib | cytosol | - | 1169353.3.2375_56.peg | -
Repaglinide Acyl-Beta-D-Glucuronide beta-glucuronidase | H2O + Repaglinide Acyl-Beta-D-Glucuronide → D-glucuronate + H+ + Repaglinide | cytosol | - | 1169353.3.2375_56.peg | -
SKF 104557 Carbamyl Glucuronide beta-glucuronidase | H2O + SKF 104557 Carbamyl Glucuronide → CO2 + D-glucuronate + H+ + SKF 104557 (N-Despropyl Ropinirole) | cytosol | - | 1169353.3.2375_56.peg | -
SKF 96990 Glucuronide beta-glucuronidase | H2O + SKF 96990 Glucuronide → D-glucuronate + SKF 96990 | cytosol | - | 1169353.3.2375_56.peg | -
SKF 89124 Glucuronide beta-glucuronidase | H2O + SKF 89124 Glucuronide → D-glucuronate + Hydroxy Ropinirole | cytosol | - | 1169353.3.2375_56.peg | -
rosuvastatin-glucuronide beta-glucuronidase | 2 H2O + rosuvastatin-glucuronide → 2 D-glucuronate + 2 H+ + rosuvastatin | cytosol | - | 1169353.3.2375_56.peg | -
R-6-Hydroxywarfarin Glucuronate beta-glucuronidase | R-6-Hydroxywarfarin Glucuronate + H2O → R-6-Hydroxywarfarin + D-glucuronate + 2 H+ | cytosol | - | 1169353.3.2375_56.peg | -
R-7-Hydroxy Warfarin Glucuronate beta-glucuronidase | R-7-Hydroxy Warfarin Glucuronate + H2O → R-7-Hydroxywarfarin + D-glucuronate + 2 H+ | cytosol | - | 1169353.3.2375_56.peg | -
R-8-Hydroxywarfarin Glucuronate beta-glucuronidase | R-8-Hydroxywarfarin Glucuronate + H2O → R-8-Hydroxywarfarin + D-glucuronate + 2 H+ | cytosol | - | 1169353.3.2375_56.peg | -
SCH 488128 beta-glucuronidase | H2O + SCH 488128 → Ezetimibe + D-glucuronate | cytosol | - | 1169353.3.2375_56.peg | -
SCH 57871 Glucuronide beta-glucuronidase | H2O + SCH 57871 Glucuronide → D-glucuronate + SCH 57871 | cytosol | - | 1169353.3.2375_56.peg | -
Selenate reductase (2-demethylmenaquinone), periplasmatic | 2-Demethylmenaquinol 8 [cytosol] + selenate [periplasm] → 2-Demethylmenaquinone 8 [cytosol] + H2O [periplasm] + selenite [periplasm] | several | - | - | -
Selenate reductase (Menaquinol), periplasmatic | Menaquinol 8 [cytosol] + selenate [periplasm] → H2O [periplasm] + Menaquinone 8 [cytosol] + selenite [periplasm] | several | - | - | -
Nw 1689 Acyl Glucuronide beta-glucuronidase | H2O + Nw 1689 Acyl Glucuronide → D-glucuronate + H+ + Nw 1689 (N-Dealkylated Safinamide) | cytosol | - | 1169353.3.2375_56.peg | -
Sulfathiazole Glucuronide beta-glucuronidase | H2O + Sulfathiazole Glucuronide → D-glucuronate + Sulfathiazole | cytosol | - | 1169353.3.2375_56.peg | -
simvastatin-acyl-glucuronide beta-glucuronidase | H2O + simvastatin-acyl-glucuronide → D-glucuronate + H+ + simvastatin dihydroxy acid form | cytosol | - | 1169353.3.2375_56.peg | -
2-Sulfamoylacetylphenol Glucuronide beta-glucuronidase | H2O + 2-Sulfamoylacetylphenol Glucuronide → D-glucuronate + H+ + 2-Sulfamoylacetylphenol | cytosol | - | 1169353.3.2375_56.peg | -
SN38 glucuronide beta-glucuronidase | H2O + SN38 glucuronide → D-glucuronate + H+ + SN-38 | cytosol | - | 1169353.3.2375_56.peg | -
Sulfinpyrazone Glucuronide beta-glucuronidase | H2O + Sulfinpyrazone Glucuronide → D-glucuronate + Sulfinpyrazone | cytosol | - | 1169353.3.2375_56.peg | -
Sulfinpyrazone Sulfone Glucuronide beta-glucuronidase | H2O + Sulfinpyrazone Sulfone Glucuronide → D-glucuronate + Sulfinpyrazone Sulfone | cytosol | - | 1169353.3.2375_56.peg | -
Sitagliptin M3 (Ether Glucuronide Conjugate Of A Hydroxylated Derivative) beta-glucuronidase | H2O + Sitagliptin M3 (Ether Glucuronide Conjugate Of A Hydroxylated Derivative) → D-glucuronate + Sitagliptin | cytosol | - | 1169353.3.2375_56.peg | -
Sitagliptin M4 (N-Carbomyl Glucuronide Conjugate) beta-glucuronidase | H2O + H+ + Sitagliptin M4 (N-Carbomyl Glucuronide Conjugate) → CO2 + D-glucuronate + Sitagliptin | cytosol | - | 1169353.3.2375_56.peg | -
S-4-Hydroxywarfarin Glucuronate beta-glucuronidase | S-4-Hydroxywarfarin Glucuronate + H2O → S-4-Hydroxywarfarin + D-glucuronate + 2 H+ | cytosol | - | 1169353.3.2375_56.peg | -
S-6-Hydroxywarfarin Glucuronate beta-glucuronidase | S-6-Hydroxywarfarin Glucuronate + H2O → S-6-Hydroxywarfarin + D-glucuronate + 2 H+ | cytosol | - | 1169353.3.2375_56.peg | -
N-(2-Methyl-3-Chlorophenyl)-Anthranilic Acid beta-glucuronidase | H2O + N-(2-Methyl-3-Chlorophenyl)-Anthranilic Acid → D-glucuronate + H+ + Tolfenamic Acid | cytosol | - | 1169353.3.2375_56.peg | -
Troglitazone Glucuronide beta-glucuronidase | H2O + Troglitazone Glucuronide → D-glucuronate + Troglitazone | cytosol | - | 1169353.3.2375_56.peg | -
NAD(P) transhydrogenase, periplasmatic | 2 H+ [periplasm] + NADH [cytosol] + NADP+ [cytosol] → 2 H+ [cytosol] + NAD+ [cytosol] + NADPH [cytosol] | several | 1.6.1.1 | - | -
N-(2-Hydroxymethyl-3-Chlorophenyl)-Anthranilic Acid beta-glucuronidase | H2O + N-(2-Hydroxymethyl-3-Chlorophenyl)-Anthranilic Acid → D-glucuronate + H+ + Tolfenamic Acid 2 | cytosol | - | 1169353.3.2375_56.peg | -
N-(2-Hydroxymethyl-3-Chloro-4-Hydroxyphenyl)-Anthranilic Acid beta-glucuronidase | H2O + N-(2-Hydroxymethyl-3-Chloro-4-Hydroxyphenyl)-Anthranilic Acid → D-glucuronate + H+ + Tolfenamic Acid 2A | cytosol | - | 1169353.3.2375_56.peg | -
N-(2-Formyl-3-Chlorophenyl) Anthranilic Acid beta-glucuronidase | H2O + N-(2-Formyl-3-Chlorophenyl) Anthranilic Acid → D-glucuronate + H+ + Tolfenamic Acid 3 | cytosol | - | 1169353.3.2375_56.peg | -
Tolfenamic Acid M4A beta-glucuronidase | H2O + Tolfenamic Acid M4A → D-glucuronate + H+ + Tolfenamic Acid 1A | cytosol | - | 1169353.3.2375_56.peg | -
N-(2-Methyl-3- Chloro-4-Hydroxyphenyl)-Anthranilic Acid beta-glucuronidase | H2O + N-(2-Methyl-3- Chloro-4-Hydroxyphenyl)-Anthranilic Acid → D-glucuronate + H+ + Tolfenamic Acid 1A | cytosol | - | 1169353.3.2375_56.peg | -
Tolfenamic Acid M5A beta-glucuronidase | H2O + Tolfenamic Acid M5A → D-glucuronate + Tolfenamic Acid 1B | cytosol | - | 1169353.3.2375_56.peg | -
Tolfenamic Acid M5B beta-glucuronidase | H2O + Tolfenamic Acid M5B → D-glucuronate + N-(2-Methyl-3-Chloro-5-Hydroxyphenyl)-Anthranilic Acid | cytosol | - | 1169353.3.2375_56.peg | -
N-(2-Methyl-3-Chloro-5-Hydroxyphenyl)-Anthranilic Acid beta-glucuronidase | H2O + N-(2-Methyl-3-Chloro-5-Hydroxyphenyl)-Anthranilic Acid → D-glucuronate + H+ + Tolfenamic Acid 1B | cytosol | - | 1169353.3.2375_56.peg | -
N-(2-Carboxy-3-Chlorophenyl)-Anthranilic Acid beta-glucuronidase | H2O + N-(2-Carboxy-3-Chlorophenyl)-Anthranilic Acid → D-glucuronate + H+ + Tolfenamic Acid 4 | cytosol | - | 1169353.3.2375_56.peg | -
N-(2-Methyl-3-Chloro-4-Metoxyphenyl)-Anthranilic Acid beta-glucuronidase | H2O + N-(2-Methyl-3-Chloro-4-Metoxyphenyl)-Anthranilic Acid → D-glucuronate + H+ + Tolfenamic Acid 1X | cytosol | - | 1169353.3.2375_56.peg | -
Telmisartan Glucuronide beta-glucuronidase | H2O + Telmisartan Glucuronide → D-glucuronate + H+ + Telmisartan | cytosol | - | 1169353.3.2375_56.peg | -
Tolcapone N-Acetyl Amino Glucuronide beta-glucuronidase | H2O + Tolcapone N-Acetyl Amino Glucuronide → D-glucuronate + Tolcapone N-Acetyl Amino Metabolite | cytosol | - | 1169353.3.2375_56.peg | -
Tolcapone Amine Glucuronide beta-glucuronidase | H2O + Tolcapone Amine Glucuronide → D-glucuronate + Tolcapone Amine Derivative | cytosol | - | 1169353.3.2375_56.peg | -
Tolcapone 3-Beta-D-Glucuronide beta-glucuronidase | H2O + Tolcapone 3-Beta-D-Glucuronide → D-glucuronate + Tolcapone | cytosol | - | 1169353.3.2375_56.peg | -
Tempol 1-O-Glucuronide And 4-O-Glucoside beta-glucuronidase | H2O + Tempol 1-O-Glucuronide And 4-O-Glucoside → D-glucuronate + H+ + Tempol 4-O-Glucoside | cytosol | - | 1169353.3.2375_56.peg | -
Tempol 4-O-Glucuronide beta-glucuronidase | H2O + Tempol 4-O-Glucuronide → D-glucuronate + H+ + Tempol Hydroxylamine | cytosol | - | 1169353.3.2375_56.peg | -
thiomethyl-sulphoxide-acetaminophen-glucuronide beta-glucuronidase | H2O + thiomethyl-sulphoxide-acetaminophen-glucuronide → D-glucuronate + thiomethyl-sulphoxide-conjugate-acetaminophen | cytosol | - | 1169353.3.2375_56.peg | -
Eltrombopag M3 (Glucuronide Conjugate) beta-glucuronidase | 2 S-Adenosyl-L-homocysteine + Eltrombopag M3 (Glucuronide Conjugate) + 4 H+ + 2 NADH → 2 S-Adenosyl-L-methionine + D-glucuronate + 2 NAD+ + Sb-611855 (Intermediate Of M3) | cytosol | - | 1169353.3.2375_56.peg | -
glucuronide-conjugate of 3-methoxy-acetaminophen beta-glucuronidase | S-Adenosyl-L-methionine + glucuronide-conjugate of 3-methoxy-acetaminophen + H2O → 3-methoxy-acetaminophen + S-Adenosyl-L-homocysteine + D-glucuronate + H+ | cytosol | - | 1169353.3.2375_56.peg | -